Pathway: Starch and sucrose metabolism - Lysobacter enzymogenes C3
KEGG pathway lez00500
Organism: Lysobacter enzymogenes C3 (Prokaryotes > Bacteria > other Gammaproteobacteria > Lysobacter)
Projected from a reference pathway through KEGG orthologs, so not all of it need apply to this organism.
Class: Metabolism > Carbohydrate metabolism

Reactions
Starch => Maltodextrin. Starch + n H2O <=> (n+1) Maltodextrin (R11261, EC 3.2.1.68). Catalysed by isoamylase: iam (GLE_2370).
D-Glucose 1-phosphate => UDP-glucose. UTP + D-Glucose 1-phosphate <=> Diphosphate + UDP-glucose (R00289, EC 2.7.7.9). Catalysed by UTP--glucose-1-phosphate uridylyltransferase: galU (GLE_2919).
D-Glucose 1-phosphate <=> D-Glucose 6-phosphate (R08639, EC 5.4.2.2). Catalysed by phosphomannomutase / phosphoglucomutase: GLE_0254.
D-Glucose => D-Glucose 6-phosphate. ATP + D-Glucose <=> ADP + D-Glucose 6-phosphate (R00299, EC 2.7.1.2). Catalysed by glucokinase: glk (GLE_2776), glk (GLE_3662), glk (GLE_5159).
alpha,alpha-Trehalose => D-Glucose + beta-D-Glucose 1-phosphate. alpha,alpha-Trehalose + Orthophosphate <=> D-Glucose + beta-D-Glucose 1-phosphate (R02727, EC 2.4.1.64). Catalysed by alpha,alpha-trehalose phosphorylase: pgmB (GLE_2764).
beta-D-Glucose 1-phosphate <=> D-Glucose 6-phosphate (R11310, EC 5.4.2.6). Catalysed by beta-phosphoglucomutase: pgmB.
D-Glucose 6-phosphate <=> D-Fructose 6-phosphate (R00771, EC 5.3.1.9). Catalysed by glucose-6-phosphate isomerase: pgi (GLE_3172).
UDP-glucose + D-Glucose 6-phosphate => alpha,alpha'-Trehalose 6-phosphate. UDP-glucose + alpha-D-Glucose 6-phosphate <=> UDP + alpha,alpha'-Trehalose 6-phosphate (R02737, EC 2.4.1.15). Catalysed by trehalose 6-phosphate synthase: otsA (GLE_3709).
alpha,alpha'-Trehalose 6-phosphate => alpha,alpha-Trehalose. alpha,alpha'-Trehalose 6-phosphate + H2O <=> alpha,alpha-Trehalose + Orthophosphate (R02778, EC 3.1.3.12). Catalysed by trehalose 6-phosphate phosphatase: otsB (GLE_3708).
Cellobiose => D-Glucose. Cellobiose + H2O <=> 2 D-Glucose (R00306, EC 3.2.1.21). Catalysed by beta-glucosidase: GLE_2523, GLE_5129.
Cellulose => Cellodextrin. Cellulose + H2O <=> Cellulose + Cellodextrin (R11307, EC 3.2.1.4). Catalysed by endoglucanase: GLE_2459, GLE_3663.
Cellodextrin => Cellobiose + D-Glucose. Cellodextrin + (n-2) H2O <=> (n-2) D-Glucose + Cellobiose (R02887, EC 3.2.1.21). Catalysed by beta-glucosidase: GLE_2523, GLE_5129.
Cellodextrin <=> Cellobiose (R11308, EC 3.2.1.4). Catalysed by endoglucanase: GLE_2459, GLE_3663.
Maltose => D-Glucose. Maltose + H2O <=> 2 D-Glucose (R00028, EC 3.2.1.20). Catalysed by alpha-glucosidase: GLE_0338, GLE_3654.
Sucrose => D-Glucose + D-Fructose. Sucrose + H2O <=> D-Fructose + D-Glucose (R00801, EC 3.2.1.20). Catalysed by alpha-glucosidase: GLE_0338, GLE_3654.
D-Fructose => D-Fructose 6-phosphate. ATP + D-Fructose <=> ADP + D-Fructose 6-phosphate (R00760, EC 2.7.1.4). Catalysed by fructokinase: scrK (GLE_0375).
beta-D-Glucoside => D-Glucose. beta-D-Glucoside + H2O <=> D-Glucose + ROH (R03527, EC 3.2.1.21). Catalysed by beta-glucosidase: GLE_2523, GLE_5129.
